One subsystem of Path2Models BMID000000142789, a genome-scale metabolic model of Streptococcus mutans GS-5: 19 reactions and 19 genes.
The model assigns no subsystems; reactions are grouped by the KEGG pathway of their KEGG reaction, so a group may be only a fragment of its pathway. Arrows are two-way because the pipeline did not curate directions.

1. alpha-D-Glucose 6-phosphate ketol-isomerase, EC 5.3.1.9
   beta-D-fructofuranose 6-phosphate(2-) <=> alpha-D-glucose 6-phosphate(2-)  (intracellular)
   Genes: SMUGS5_01240

2. alpha-D-Glucose 1-phosphate 1,6-phosphomutase, EC 5.4.2.10, 5.4.2.2, 5.4.2.5, 5.4.2.6, 5.4.2.8
   alpha-D-glucose 6-phosphate(2-) <=> alpha-D-glucose 1-phosphate(2-)  (intracellular)
   Genes: SMUGS5_04755

3. UTP:alpha-D-glucose-1-phosphate uridylyltransferase, EC 2.7.7.9
   H(+) + diphosphate(3-) + UDP-D-glucose(2-) <=> H(+) + UTP (3-) + alpha-D-glucose 1-phosphate(2-)  (intracellular)
   Genes: SMUGS5_01305

4. ATP:alpha-D-glucose-1-phosphate adenylyltransferase, EC 2.7.7.27
   H(+) + ATP + alpha-D-glucose 1-phosphate(2-) <=> diphosphate(3-) + ADP-D-glucose  (intracellular)
   Genes: SMUGS5_06925 or SMUGS5_06930

5. ADP-glucose:1,4-alpha-D-glucan 4-alpha-D-glucosyltransferase, EC 2.4.1.21
   linear maltodextrin + ADP <=> ADP-D-glucose + linear maltodextrin  (intracellular)
   Genes: SMUGS5_06920

6. 1,4-alpha-D-Glucan:1,4-alpha-D-glucan 6-alpha-D-(1,4-alpha-D-glucano)-transferase, EC 2.4.1.18
   linear maltodextrin <=> starch  (intracellular)
   Genes: SMUGS5_06935

7. 1,4-alpha-D-Glucan glucanohydrolase, EC 3.2.1.1
   starch <=> starch + H2O  (intracellular)
   Genes: SMUGS5_07160

8. 1,4-alpha-D-Glucan:orthophosphate alpha-D-glucosyltransferase, EC 2.4.1.1
   linear maltodextrin + alpha-D-glucose 1-phosphate(2-) <=> starch + phosphate  (intracellular)
   Genes: SMUGS5_06915 or SMUGS5_07040

9. 1,4-alpha-D-Glucan:1,4-alpha-D-glucan 4-alpha-D-glycosyltransferase, EC 2.4.1.25
   maltose <=> D-glucopyranose + linear maltodextrin  (intracellular)
   Genes: SMUGS5_07045

10. alpha,alpha-Trehalose-6-phosphate phosphoglucohydrolase, EC 3.2.1.122, 3.2.1.93
   H2O + alpha,alpha-trehalose 6-phosphate(2-) <=> D-glucopyranose + beta-D-glucose 6-phosphate(2-)  (intracellular)
   Genes: SMUGS5_09185

11. Sucrose:2,1-beta-D-fructan 1-beta-D-fructosyltransferase, EC 2.4.1.10
   sucrose + Levan <=> D-glucopyranose + Levan  (intracellular)
   Genes: SMUGS5_09145

12. sucrose:phosphate alpha-D-glucosyltransferase, EC 2.4.1.7
   sucrose + phosphate <=> beta-D-fructofuranose + alpha-D-glucose 1-phosphate(2-)  (intracellular)
   Genes: SMUGS5_03925

13. ATP:D-fructose 6-phosphotransferase, EC 2.7.1.1, 2.7.1.4
   H(+) + ADP + beta-D-fructofuranose 6-phosphate(2-) <=> beta-D-fructofuranose + ATP  (intracellular)
   Genes: SMUGS5_08270

14. ATP:alpha-D-glucose 6-phosphotransferase, EC 2.7.1.1, 2.7.1.2
   H(+) + alpha-D-glucose 6-phosphate(2-) + ADP <=> ATP + alpha-D-glucose  (intracellular)
   Genes: SMUGS5_02385

15. maltose glucohydrolase, EC 3.2.1.20
   maltose + H2O <=> 2 alpha-D-glucose  (intracellular)
   Genes: SMUGS5_07045

16. alpha-D-Glucose 6-phosphate phosphohydrolase, EC 3.1.3.9
   H2O + alpha-D-glucose 6-phosphate(2-) <=> phosphate + alpha-D-glucose  (intracellular)
   Genes: SMUGS5_02385

17. protein-Npi-phospho-L-histidine:sugar phosphotransferase, EC 2.7.1.69
   2 H(+) + Sucrose 6-phosphate + Protein histidine <=> sucrose + Protein N(pi)-phospho-L-histidine  (intracellular)
   Genes: SMUGS5_08275

18. R02780, EC 2.7.1.69
   2 H(+) + alpha,alpha-trehalose 6-phosphate(2-) + Protein histidine <=> alpha,alpha-trehalose + Protein N(pi)-phospho-L-histidine  (intracellular)
   Genes: SMUGS5_09190 or SMUGS5_09220

19. Protein-N(pai)-phosphohistidine:sugar N(pai)-phosphotransferase, EC 2.7.1.69
   2 H(+) + maltose 6'-phosphate(2-) + Protein histidine <=> maltose + Protein N(pi)-phospho-L-histidine  (intracellular)
   Genes: SMUGS5_09220

Subsystem: Starch and sucrose metabolism